One subsystem of AGORA2 Enterococcus faecium UAA721, a genome-scale metabolic model of Enterococcus faecium UAA721, version 2.01: 57 reactions and 31 genes.

1. Adenylate Kinase, EC 2.7.4.3
   AMP + ATP <=> 2 ADP  (cytosol)
   Genes: 1157459.3.88_17.peg

2. Adentylate Kinase (GTP), EC 2.7.4.10, 2.7.4.4
   AMP + GTP <=> ADP + GDP  (cytosol)
   Genes: 1157459.3.88_17.peg

3. Adenylate Cyclase, EC 4.6.1.1
   ATP => 3,5-cyclic AMP(1-) + Diphosphate  (cytosol)
   Genes: SKC_RS10145 or SKC_RS10145

4. ADPribose Diphosphatase, EC 3.6.1.13
   ADPribose + H2O => AMP + 2 H+ + alpha-D-Ribose 5-phosphate  (cytosol)
   Genes: SKC_RS08720

5. 3, 5-Bisphosphate Nucleotidase, EC 3.1.3.7, 3.1.3.97
   H2O + adenosine 3,5-bismonophosphate(4-) => AMP + phosphate  (cytosol)

6. ATPcytidine 5-Phosphotransferase, EC 2.7.1.213, 2.7.1.48
   ATP + Cytidine => ADP + CMP + H+  (cytosol)
   Genes: SKC_RS04285

7. cytidine kinase (GTP), EC 2.7.1.213, 2.7.1.48
   Cytidine + GTP => CMP + GDP + H+  (cytosol)
   Genes: SKC_RS04285

8. Cytidylate Kinase (CMP), EC 2.7.4.14, 2.7.4.25
   ATP + CMP <=> ADP + CDP  (cytosol)
   Genes: SKC_RS15915

9. adenylate kinase (CTP)
   AMP + CTP <=> ADP + CDP  (cytosol)
   Genes: 1157459.3.88_17.peg

10. Nucleoside-Diphosphate Kinase (ATP:CDP), EC 2.7.4.6
   ATP + CDP <=> ADP + CTP  (cytosol)
   Genes: SKC_RS08290

11. ribonucleoside-triphosphate reductase (CTP), EC 1.17.4.2
   CTP + Reduced thioredoxin => dCTP + H2O + Oxidized thioredoxin  (cytosol)
   Genes: SKC_RS11290

12. adenylate kinase (dCTP)
   AMP + dCTP <=> ADP + dCDP  (cytosol)
   Genes: 1157459.3.88_17.peg

13. Cytidylate Kinase (dCMP), EC 2.7.4.13, 2.7.4.14, 2.7.4.25
   ATP + dCMP <=> ADP + dCDP  (cytosol)
   Genes: SKC_RS15915

14. Nucleoside-Diphosphate Kinase (ATP:dCDP), EC 2.7.4.6
   ATP + dCDP <=> ADP + dCTP  (cytosol)
   Genes: SKC_RS08290

15. Ribonucleoside-Diphosphate Reductase (CDP), EC 1.17.4.1
   CDP + Reduced thioredoxin => dCDP + H2O + Oxidized thioredoxin  (cytosol)
   Genes: SKC_RS09950 and SKC_RS09945 and SKC_RS08200

16. Deoxyadenosine Kinase, EC 2.7.1.145, 2.7.1.74, 2.7.1.76
   ATP + 2-deoxyadenosine => ADP + dAMP(2-) + H+  (cytosol)
   Genes: (SKC_RS05515 or SKC_RS08330 or SKC_RS04480) and (SKC_RS04480 or SKC_RS08330 or SKC_RS05515)

17. ATP:AMP Phosphotransferase Ec:2.7.4.11
   ATP + dAMP(2-) <=> ADP + dADP  (cytosol)
   Genes: SKC_RS03860

18. adenylate kinase (dATP)
   AMP + dATP <=> ADP + dADP  (cytosol)
   Genes: 1157459.3.88_17.peg

19. guanylate kinase (GMPdATP), EC 2.7.4.8
   dATP + GMP <=> dADP + GDP  (cytosol)
   Genes: SKC_RS11765 or SKC_RS14435

20. Nucleoside-Diphosphate Kinase (ATP:dADP), EC 2.7.4.6
   ATP + dADP <=> ADP + dATP  (cytosol)
   Genes: SKC_RS08290

21. Deoxyuridine Kinase (ATP:Deoxyuridine), EC 2.7.1.145, 2.7.1.21
   ATP + Deoxyuridine => ADP + dUMP + H+  (cytosol)
   Genes: SKC_RS09515

22. Thymidylate Synthase, EC 2.1.1.45
   dUMP + 5,10-Methylenetetrahydrofolate => 7,8-Dihydrofolate + dTMP  (cytosol)
   Genes: 1157459.3.1142_20.peg

23. DTMP Kinase, EC 2.7.4.12, 2.7.4.13, 2.7.4.9
   ATP + dTMP => ADP + dTDP  (cytosol)
   Genes: SKC_RS11330

24. adenylate kinase (dTTP)
   AMP + dTTP <=> ADP + dTDP  (cytosol)
   Genes: 1157459.3.88_17.peg

25. Nucleoside-Diphosphate Kinase (ATP:dTDP), EC 2.7.4.6
   ATP + dTDP <=> ADP + dTTP  (cytosol)
   Genes: SKC_RS08290

26. Deoxyuridine Phosphorylase, EC 2.4.2.1, 2.4.2.2, 2.4.2.3, 2.4.2.4
   Deoxyuridine + phosphate <=> 2-Deoxy-D-ribose 1-phosphate + uracil  (cytosol)
   Genes: (SKC_RS03710 or SKC_RS03705) or SKC_RS03665

27. Nucleoside-Diphosphate Kinase (ATP:GDP), EC 2.7.4.6
   ATP + GDP <=> ADP + GTP  (cytosol)
   Genes: SKC_RS08290

28. Nucleoside-Diphosphate Kinase (ATP:UDP), EC 2.7.4.6
   ATP + UDP <=> ADP + UTP  (cytosol)
   Genes: 1157459.3.1793_16.peg

29. CTP Synthase (NH3), EC 6.3.4.2
   ATP + Ammonium + UTP => ADP + CTP + 2 H+ + phosphate  (cytosol)
   Genes: SKC_RS11430

30. UTPcytidine 5-phosphotransferase, EC 2.7.1.48
   Cytidine + UTP => CMP + H+ + UDP  (cytosol)
   Genes: SKC_RS04285

31. ribonucleoside-triphosphate reductase (UTP), EC 1.17.4.2
   Reduced thioredoxin + UTP => dUTP + H2O + Oxidized thioredoxin  (cytosol)
   Genes: SKC_RS11290

32. adenylate kinase (dUTP)
   AMP + dUTP <=> ADP + dUDP  (cytosol)
   Genes: 1157459.3.88_17.peg

33. Nucleoside-Diphosphate Kinase (ATP:dUDP), EC 2.7.4.6
   ATP + dUDP <=> ADP + dUTP  (cytosol)
   Genes: SKC_RS08290

34. Uridine triphosphate:AMP phosphotransferase, EC 2.7.4.10
   AMP + UTP <=> ADP + UDP  (cytosol)
   Genes: 1157459.3.88_17.peg

35. Purine-Nucleoside Phosphorylase (Adenosine), EC 2.4.2.1
   Adenosine + phosphate <=> Adenine + alpha-D-Ribose 1-phosphate  (cytosol)
   Genes: SKC_RS03710 or SKC_RS03705

36. adenine deaminase, EC 3.5.4.2
   Adenine + H2O + H+ => Hypoxanthine + Ammonium  (cytosol)
   Genes: SKC_RS10335

37. Purine-Nucleoside Phosphorylase (Xanthosine), EC 2.4.2.-, 2.4.2.1
   phosphate + xanthosine <=> alpha-D-Ribose 1-phosphate + Xanthine  (cytosol)
   Genes: SKC_RS03710 or SKC_RS03705

38. Ribonucleoside-Diphosphate Reductase (ADP), EC 1.17.4.1
   ADP + Reduced thioredoxin => dADP + H2O + Oxidized thioredoxin  (cytosol)
   Genes: SKC_RS09945 and SKC_RS08200 and SKC_RS09950

39. Ribonucleoside-Diphosphate Reductase (GDP), EC 1.17.4.1
   GDP + Reduced thioredoxin => dGDP + H2O + Oxidized thioredoxin  (cytosol)
   Genes: SKC_RS09945 and SKC_RS08200 and SKC_RS09950

40. adenylate kinase (dGTP)
   AMP + dGTP <=> ADP + dGDP  (cytosol)
   Genes: 1157459.3.88_17.peg

41. Deoxyguanylate Kinase (dGMP:ATP), EC 2.7.4.12, 2.7.4.13, 2.7.4.8
   ATP + dGMP <=> ADP + dGDP  (cytosol)
   Genes: SKC_RS14435 or SKC_RS11765

42. Nucleoside-Diphosphate Kinase (ATP:dGDP), EC 2.7.4.6
   ATP + dGDP <=> ADP + dGTP  (cytosol)
   Genes: SKC_RS08290

43. Nucleoside triphosphate tripolyhydrolase, EC 3.1.5.1
   dGTP + H2O => Deoxyguanosine + triphosphate(5-)  (cytosol)
   Genes: SKC_RS07700

44. ATP:Deoxyguanosine 5-Phosphotransferase, EC 2.7.1.113
   ATP + Deoxyguanosine => ADP + dGMP + H+  (cytosol)
   Genes: (SKC_RS05515 or SKC_RS08330 or SKC_RS04480) and (SKC_RS04480 or SKC_RS08330 or SKC_RS05515)

45. adenylate kinase (Inorganic triphosphate), EC 2.7.4.3
   AMP + triphosphate(5-) <=> ADP + Diphosphate  (cytosol)
   Genes: SKC_RS03860

46. Ribonucleoside-Diphosphate Reductase (UDP), EC 1.17.4.1
   Reduced thioredoxin + UDP => dUDP + H2O + Oxidized thioredoxin  (cytosol)
   Genes: SKC_RS09950 and SKC_RS09945 and SKC_RS08200

47. ribonucleoside-triphosphate reductase (ATP), EC 1.17.4.2
   ATP + Reduced thioredoxin => dATP + H2O + Oxidized thioredoxin  (cytosol)
   Genes: SKC_RS11290

48. ribonucleoside-triphosphate reductase (GTP), EC 1.17.4.2
   GTP + Reduced thioredoxin => dGTP + H2O + Oxidized thioredoxin  (cytosol)
   Genes: SKC_RS11290

49. Thymidine Kinase (ATP:Thymidine), EC 2.7.1.145, 2.7.1.21
   ATP + Thymidine => ADP + dTMP + H+  (cytosol)
   Genes: SKC_RS09515

50. uridylate kinase (UMP), EC 2.7.4.22
   ATP + UMP => ADP + UDP  (cytosol)
   Genes: 1157459.3.591_15.peg

51. Adenylosuccinate Synthase, EC 6.3.4.4
   L-aspartate + GTP + IMP => N6-(1,2-Dicarboxyethyl)-AMP + GDP + 2 H+ + phosphate  (cytosol)
   Genes: 1157459.3.30.peg

52. ITPcytidine 5-phosphotransferase, EC 2.7.4.14
   Cytidine + ITP(3-) => CMP + H+ + IDP(3-)  (cytosol)
   Genes: SKC_RS15915

53. Nucleoside-Diphosphate Kinase (ATP:IDP), EC 2.7.4.6
   ATP + IDP(3-) <=> ADP + ITP(3-)  (cytosol)
   Genes: SKC_RS08290

54. Guanylate Kinase (GMP:ATP), EC 2.7.4.8
   ATP + GMP <=> ADP + GDP  (cytosol)
   Genes: SKC_RS14435 or SKC_RS11765

55. GMP Reductase, EC 1.7.1.7
   GMP + 2 H+ + NADPH => IMP + NADP+ + Ammonium  (cytosol)
   Genes: 1157459.3.1044.peg

56. IMP Dehydrogenase, EC 1.1.1.205
   H2O + IMP + NAD+ => H+ + NADH + Xanthosine 5-phosphate  (cytosol)
   Genes: 1157459.3.44_19.peg

57. GMP Synthase, EC 6.3.5.2
   ATP + L-glutamine + H2O + Xanthosine 5-phosphate => AMP + L-glutamate + GMP + 2 H+ + Diphosphate  (cytosol)
   Genes: 1157459.3.4_17.peg

Subsystem: Nucleotide interconversion